AGORA2 Streptococcus pneumoniae SP9 BS68: Hyaluronan metabolism
Organism: Streptococcus pneumoniae SP9 BS68
3 reactions.

reaction | equation | compartment | EC | gene rule | PMID
beta-glucuronidase, hyaluronan degradation | H2O + hyaluronan -> D-glucuronate + hyaluronan degradation product 1 | extracellular space | 3.2.1.31 | - | -
beta-N-acetylhexosaminidase, hyaluronan degradation | H2O + hyaluronan degradation product 1 -> N-acetyl-D-glucosamine + hyaluronan biosynthesis, precursor 1 | extracellular space | 3.2.1.52 | - | -
beta-glucuronidase, hyaluronan degradation | 2 H2O + hyaluronan biosynthesis, precursor 1 -> N-acetyl-D-glucosamine + D-glucuronate | extracellular space | 3.2.1.31 | - | -